Cysteine and methionine metabolism in an organism or community that the file does not name
Subsystem of Methylocystis_sp (SergioBordel/ModelsMethanotrophs), a genome-scale metabolic model of an organism or community that the file does not name. It holds 21 reactions and 28 genes.
The model file names no subsystems; reactions are grouped by the subsystem or pathway that their identifiers have in BiGG, VMH, KEGG or MetaCyc, so a group may be only a fragment of its pathway.

- Acetyl-CoA + L-Serine → CoA + O-Acetyl-L-serine in the cytosol_0. acetyl CoA L serine O acetyltransferase (EC 2.3.1.30), encoded by 6666666.293523.peg.3266 or 6666666.293523.peg.1530 or 6666666.293523.peg.3712.
- H2S + O-Acetyl-L-serine → Acetate + L-Cysteine in the cytosol_0. O3 acetyl L serine hydrogen sulfide 2 amino 2 carboxyethyltransferase (EC 2.5.1.47, 2.5.1.65), encoded by 6666666.293523.peg.690 or 6666666.293523.peg.780.
- L-Cysteine + O-Acetyl-L-homoserine ⇌ Acetate + H+ + Cystathionine in the cytosol_0. O-Acetyl-L-homoserine succinate-lyase (adding cysteine) (EC 2.5.1.48), encoded by 6666666.293523.peg.3345.
- H2O + L-Cysteine → NH3 + Pyruvate + H+ + H2S in the cytosol_0. L Cysteine hydrogen sulfide lyase deaminating pyruvate forming (EC 4.1.99.1, 4.4.1.1, 4.4.1.28), encoded by 6666666.293523.peg.610.
- Sulfite + Mercaptopyruvate ⇌ Pyruvate + H2S2O3 in the cytosol_0. 3-Mercaptopyruvate:cyanide sulfurtransferase (EC 2.8.1.2), encoded by 6666666.293523.peg.2316.
- 3-Sulfolactate ⇌ Pyruvate + Sulfite in the cytosol_0. 3-sulfolactate bisulfite-lyase (EC 4.4.1.24), encoded by 6666666.293523.peg.1901 or 6666666.293523.peg.3330 or 6666666.293523.peg.3533.
- H2S2O3 + O-Acetyl-L-homoserine + trdrd → Acetate + H+ + Sulfite + Homocysteine + trdox in the cytosol_0. O acetyl L homoserine acetate lyase L homocysteine forming, encoded by 6666666.293523.peg.3600 or 6666666.293523.peg.402.
- S-Adenosyl-L-methionine + Homocysteine → S-Adenosyl-homocysteine + L-Methionine + H+ in the cytosol_0. S-Adenosyl-L-methionine:L-homocysteine S-methyltransferase (EC 2.1.1.10), encoded by 6666666.293523.peg.4207.
- H2O + S-Adenosyl-homocysteine ⇌ Homocysteine + Adenosine in the cytosol_0. S-Adenosyl-L-homocysteine hydrolase (EC 3.3.1.1), encoded by 6666666.293523.peg.2301.
- Homocysteine + 5-Methyltetrahydrofolate ⇌ L-Methionine + Tetrahydrofolate in the cytosol_0. 5-Methyltetrahydrofolate:L-homocysteine S-methyltransferase (EC 2.1.1.13), encoded by 6666666.293523.peg.2828.
- H2O + ATP + L-Methionine → Phosphate + PPi + S-Adenosyl-L-methionine + H+ in the cytosol_0. ATP L methionine S adenosyltransferase (EC 2.5.1.6), encoded by 6666666.293523.peg.1368 or 6666666.293523.peg.1725.
- H2O + L-Methionine + trdox → L-Methionine S-oxide + trdrd in the cytosol_0. L-methionine:oxidized-thioredoxin S-oxidoreductase (EC 1.8.4.13, 1.8.4.14), encoded by 6666666.293523.peg.2997 or 6666666.293523.peg.2690.
- H2S + O-Succinyl-L-homoserine → Succinate + Homocysteine in the cytosol_0. O4 succinyl L homoserine hydrogen sulfide S 3 amino 3 carboxypropyltransferase (EC 2.5.1.-, 2.5.1.48), encoded by 6666666.293523.peg.3600 or 6666666.293523.peg.402.
- H2S + O-Acetyl-L-homoserine → Acetate + Homocysteine in the cytosol_0. O acetyl L homoserine hydrogen sulfide S 3 amino 3 carboxypropyltransferase (EC 2.5.1.49, 4.2.99.10), encoded by 6666666.293523.peg.402 or 6666666.293523.peg.3600.
- Phosphate + 5-Methylthioadenosine ⇌ Adenine + methylthioribose-1-phosphate in the cytosol_0. S methyl 5 thioadenosine phosphate S methyl 5 thio alpha D ribosyl transferase (EC 2.4.2.28), encoded by 6666666.293523.peg.3957.
- methylthioribose-1-phosphate ⇌ methylthioribulose-1-phosphate in the cytosol_0. 5-Methylthio-5-deoxy-D-ribose-1-phosphate ketol-isomerase (EC 5.3.1.23), encoded by 6666666.293523.peg.4259.
- H2O + O-Succinyl-L-homoserine → NH3 + Succinate + H+ + 2-Oxobutyrate in the cytosol_0. O Succinyl L homoserine succinate lyase deaminating 2 oxobutanoate forming (EC 2.5.1.48, 4.3.1.-), encoded by 6666666.293523.peg.3345.
- Acetyl-CoA + L-Homoserine → CoA + O-Acetyl-L-homoserine in the cytosol_0. Acetyl-CoA:L-homoserine O-acetyltransferase (EC 2.3.1.31), encoded by (6666666.293523.peg.2607 or 6666666.293523.peg.2608) or 6666666.293523.peg.3522.
- NAD + 3-Mercaptolactate → NADH + H+ + Mercaptopyruvate in the cytosol_0. 3-Mercaptolactate:NAD+ oxidoreductase (EC 1.1.1.27), encoded by 6666666.293523.peg.4059 or 6666666.293523.peg.4106.
- 2,3-diketo5-methylthio-1-phosphopentane ⇌ 2-Hydroxy-3-keto-5-methylthiopentenyl-1-phosphate in the cytosol_0. 2 3 diketo 5 methylthiopentyl 1 phosphate keto enol isomerase (EC 3.1.3.77, 5.3.2.5), encoded by 6666666.293523.peg.3200.
- H2O + 2-Hydroxy-3-keto-5-methylthiopentenyl-1-phosphate → Phosphate + 1,2-dihydroxy-3-keto-5-methylthiopentene in the cytosol_0. 2 hydroxy 5 methylthio 3 oxopent 1 enyl phosphate phosphohydrolase (EC 3.1.3.77, 3.1.3.87), encoded by 6666666.293523.peg.3200.

Genes: 6666666.293523.peg.3266, 6666666.293523.peg.1530, 6666666.293523.peg.3712, 6666666.293523.peg.4207, 6666666.293523.peg.690, 6666666.293523.peg.780, 6666666.293523.peg.4259, 6666666.293523.peg.3957, 6666666.293523.peg.3600, 6666666.293523.peg.402, 6666666.293523.peg.610, 6666666.293523.peg.1368, 6666666.293523.peg.1725, 6666666.293523.peg.3345, 6666666.293523.peg.2316, 6666666.293523.peg.2997, 6666666.293523.peg.2690, 6666666.293523.peg.2607, 6666666.293523.peg.2608, 6666666.293523.peg.3522, 6666666.293523.peg.4059, 6666666.293523.peg.4106, 6666666.293523.peg.1901, 6666666.293523.peg.3330, 6666666.293523.peg.3533, 6666666.293523.peg.2828, 6666666.293523.peg.2301, 6666666.293523.peg.3200